Path2Models BMID000000142817: Alanine, aspartate and glutamate metabolism
Organism: Helicobacter pylori Rif2
22 reactions and 14 genes.
The model assigns no subsystems; reactions are grouped by the KEGG pathway of their KEGG reaction, so a group may be only a fragment of its pathway. Arrows are two-way because the pipeline did not curate directions.

1. N6-(1,2-dicarboxyethyl)AMP AMP-lyase (fumarate-forming) (MNXR514_i), EC 4.3.2.2
   AMP + fumarate(2-) <=> N(6)-(1,2-dicarboxylatoethyl)-AMP(4-)  (intracellular)
   Genes: C730_05735

2. IMP:L-aspartate ligase (GDP-forming) (MNXR54990_i), EC 6.3.4.4
   H(+) + IMP(2-) + L-aspartate(1-) + GTP <=> 2 H(+) + GDP(2-) + N(6)-(1,2-dicarboxylatoethyl)-AMP(4-) + phosphate  (intracellular)
   Genes: C730_01290

3. hydrogen-carbonate:L-glutamine amido-ligase (ADP-forming, carbamate-phosphorylating) (MNXR33037_i), EC 6.3.5.5
   H2O + 2 ATP + L-glutamine zwitterion + bicarbonate <=> 2 H(+) + carbamoyl phosphate(2-) + 2 ADP + L-glutamate + phosphate  (intracellular)
   Genes: C730_04735 or C730_06395

4. carbamoyl-phosphate:L-aspartate carbamoyltransferase (MNXR856_i), EC 2.1.3.2
   H(+) + N-carbamoyl-L-aspartate(2-) + phosphate <=> carbamoyl phosphate(2-) + L-aspartate(1-)  (intracellular)
   Genes: C730_05600

5. L-Asparagine amidohydrolase (MNXR842_i), EC 3.5.1.1, 3.5.1.38, 3.5.5.4
   NH4(+) + L-aspartate(1-) <=> L-asparagine zwitterion + H2O  (intracellular)
   Genes: C730_03730

6. L-aspartate:ammonia ligase (AMP-forming) (MNXR844_i), EC 6.3.1.1, 6.3.5.4
   H(+) + diphosphate(3-) + AMP + L-asparagine zwitterion <=> NH4(+) + ATP + L-aspartate(1-)  (intracellular)
   Genes: C730_03730

7. L-Aspartate:2-oxoglutarate aminotransferase (MNXR32641_i), EC 2.6.1.1
   oxaloacetate + L-glutamate <=> 2-oxoglutarate + L-aspartate(1-)  (intracellular)
   Genes: C730_03480

8. L-Glutamate:NADP+ oxidoreductase (deaminating) (MNXR33333_i), EC 1.4.1.13, 1.4.1.2, 1.4.1.3, 1.4.1.4
   H2O + NADP(+) + L-glutamate <=> H(+) + NH4(+) + 2-oxoglutarate + NADPH  (intracellular)
   Genes: C730_01930 or C730_03480

9. L-glutamate:NAD+ oxidoreductase (deaminating) (MNXR32818_i), EC 1.4.1.2, 1.4.1.3, 1.4.1.4
   H2O + NAD(+) + L-glutamate <=> H(+) + NADH(2-) + NH4(+) + 2-oxoglutarate  (intracellular)
   Genes: C730_01930 or C730_03480

10. L-glutamate:NAD+ oxidoreductase (transaminating) (MNXR31608_i), EC 1.4.1.14
   H(+) + NADH(2-) + 2-oxoglutarate + L-glutamine zwitterion <=> NAD(+) + 2 L-glutamate  (intracellular)
   Genes: C730_01930 or C730_03480

11. L-Glutamate:ammonia ligase (ADP-forming) (MNXR32767_i), EC 6.3.1.2
   H(+) + L-glutamine zwitterion + ADP + phosphate <=> NH4(+) + ATP + L-glutamate  (intracellular)
   Genes: C730_02630

12. (S)-1-pyrroline-5-carboxylate:NAD+ oxidoreductase (MNXR32068_i), EC 1.5.1.-, 1.5.1.12
   2 H2O + (S)-1-pyrroline-5-carboxylate + NAD(+) <=> H(+) + NADH(2-) + L-glutamate  (intracellular)
   Genes: C730_00265

13. (S)-1-pyrroline-5-carboxylate:NADP+ oxidoreductase (MNXR32829_i), EC 1.5.1.12
   2 H2O + (S)-1-pyrroline-5-carboxylate + NADP(+) <=> H(+) + NADPH + L-glutamate  (intracellular)
   Genes: C730_00265

14. L-glutamine:D-fructose-6-phosphate isomerase (deaminating) (MNXR37162_i), EC 2.6.1.16
   L-glutamine zwitterion + beta-D-fructofuranose 6-phosphate(2-) <=> 2-ammonio-2-deoxy-D-glucopyranose 6-phosphate(1-) + L-glutamate  (intracellular)
   Genes: C730_07940 or C730_06520

15. L-Glutamine amidohydrolase (MNXR32746_i), EC 1.4.1.13, 1.4.7.1, 3.5.1.2, 3.5.1.38, 4.3.3.6, 6.3.5.4, 6.3.5.5
   H2O + L-glutamine zwitterion <=> NH4(+) + L-glutamate  (intracellular)
   Genes: C730_02630

16. L-aspartate:L-glutamine amido-ligase (AMP-forming) (MNXR33036_i), EC 6.3.5.4
   H2O + ATP + L-glutamine zwitterion + L-aspartate(1-) <=> H(+) + diphosphate(3-) + AMP + L-asparagine zwitterion + L-glutamate  (intracellular)
   Genes: C730_03730

17. L-Glutamate:NADP+ oxidoreductase (transaminating) (MNXR31609_i), EC 1.4.1.13
   H(+) + 2-oxoglutarate + L-glutamine zwitterion + NADPH <=> NADP(+) + 2 L-glutamate  (intracellular)
   Genes: C730_01930 or C730_03480

18. L-Alanine:2-oxoglutarate aminotransferase (MNXR32635_i), EC 2.6.1.2
   pyruvate + L-glutamate <=> 2-oxoglutarate + L-alanine zwitterion  (intracellular)
   Genes: C730_07235 or C730_03480

19. L-Alanine:NAD+ oxidoreductase (deaminating) (MNXR621_i), EC 1.4.1.1
   H2O + L-alanine zwitterion + NAD(+) <=> H(+) + NADH(2-) + NH4(+) + pyruvate  (intracellular)
   Genes: C730_07235

20. L-Aspartate ammonia-lyase (MNXR869_i), EC 3.5.1.38, 4.3.1.1
   NH4(+) + fumarate(2-) <=> L-aspartate(1-)  (intracellular)
   Genes: C730_03360

21. L-alanine:oxaloacetate aminotransferase (MNXR14595_i), EC 2.6.1.12
   pyruvate + L-aspartate(1-) <=> L-alanine zwitterion + oxaloacetate  (intracellular)
   Genes: C730_07235

22. L-Alanine:glyoxylate aminotransferase (MNXR574_i), EC 2.6.1.44
   pyruvate + glycine <=> L-alanine zwitterion + glyoxylate  (intracellular)
   Genes: C730_07235

Genes: C730_05735, C730_01290, C730_04735, C730_06395, C730_05600, C730_03730, C730_03480, C730_03360, C730_07235, C730_01930, C730_02630, C730_00265, C730_07940, C730_06520